KBase model GCF_000348725.1: Peptidoglycan biosynthesis
Organism: Pseudobdellovibrio exovorus JSS
5 reactions and 3 genes.
The model file names no subsystems; reactions are grouped by the subsystem or pathway that their identifiers have in BiGG, VMH, KEGG or MetaCyc, so a group may be only a fragment of its pathway.

1. Undecaprenyl-diphosphate phosphohydrolase (rxn03901_c0), EC 3.6.1.27
   H2O + Bactoprenyl diphosphate → Phosphate + 2 H+ + Undecaprenylphosphate  (cytosol)
   Genes: A11Q_RS09025

2. UDPMurAc(oyl-L-Ala-D-gamma-Glu-L-Lys-D-Ala-D-Ala):undecaprenyl-phosphate phospho-N-acetylmuramoyl-pentapeptide-transferase (rxn03903_c0), EC 2.7.8.13
   Undecaprenylphosphate + UDPMurAc(oyl-L-Ala-D-gamma-Glu-L-Lys-D-Ala-D-Ala) ⇌ UMP + MurAc(oyl-L-Ala-D-gamma-Glu-L-Lys-D-Ala-D-Ala)-diphospho- undecaprenol  (cytosol)
   Genes: A11Q_RS10165

3. UDP-N-acetylmuramoyl-L-alanyl-gamma-D-glutamyl-meso-2,6-diaminopimeloyl-D-alanyl-D-alanine:undecaprenyl-phosphate phospho-N-acetylmuramoyl-pentapeptide-transferase (rxn03904_c0), EC 2.7.8.13
   Undecaprenylphosphate + UDP-N-acetylmuramoyl-L-alanyl-D-glutamyl-6-carboxy-L-lysyl-D-alanyl- D-alanine ⇌ UMP + Undecaprenyl-diphospho-N-acetylmuramoyl-L-alanyl-D-glutamyl-meso-2-6-diaminopimeloyl-D-alanyl-D-alanine  (cytosol)
   Genes: A11Q_RS10165

4. UDP-N-acetyl-D-glucosamine:undecaprenyl-diphospho-N-acetylmuramoyl-L-alanyl-gamma-D-glutamyl-meso-2,6-diaminopimeloyl-D-alanyl-D-alanine 4-beta-N-acetylglucosaminlytransferase (rxn03408_c0), EC 2.4.1.227
   UDP-N-acetylglucosamine + Undecaprenyl-diphospho-N-acetylmuramoyl-L-alanyl-D-glutamyl-meso-2-6-diaminopimeloyl-D-alanyl-D-alanine ⇌ UDP + Undecaprenyl-diphospho-N-acetylmuramoyl--N-acetylglucosamine-L-ala-D-glu-meso-2-6-diaminopimeloyl-D-ala-D-ala  (cytosol)
   Genes: A11Q_RS10150

5. UDP-N-acetyl-D-glucosamine:N-acetyl-alpha-D-muramyl(oyl-L-Ala-gamma-D-Glu-L-Lys-D-Ala-D-Ala)-diphosphoundecaprenol 4-beta-N-acetylglucosaminlytransferase (rxn03933_c0), EC 2.4.1.227
   UDP-N-acetylglucosamine + MurAc(oyl-L-Ala-D-gamma-Glu-L-Lys-D-Ala-D-Ala)-diphospho- undecaprenol ⇌ UDP + Undecaprenyl-diphospho-N-acetylmuramoyl-(N-acetylglucosamine)-L-alanyl-gamma-D-glutamyl-L-lysyl-D-alanyl-D-alanine  (cytosol)
   Genes: A11Q_RS10150